Cardiolipin Biosynthesis CL(i-13:0/i-22:0/a-17:0/i-15:0) (SMP0060243, PW061193)

Organism: Homo sapiens
Category: Disease

Summary:
Cardiolipin (CL) is an important component of the inner mitochondrial membrane where it constitutes about 20% of the total lipid composition. It is essential for the optimal function of numerous enzymes that are involved in mitochondrial energy metabolism. (Wikipedia) Cardiolipin biosynthesis occurs mainly in the mitochondria, but there also exists an alternative synthesis route for CDP-diacylglycerol that takes place in the endoplasmic reticulum. This second route may supplement this pathway. All membrane-localized enzymes are coloured dark green in the image. First, dihydroxyacetone phosphate (or glycerone phosphate) from glycolysis is used by the cytosolic enzyme glycerol-3-phosphate dehydrogenase [NAD(+)] to synthesize sn-glycerol 3-phosphate. Second, the mitochondrial outer membrane enzyme glycerol-3-phosphate acyltransferase esterifies an acyl-group to the sn-1 position of sn-glycerol 3-phosphate to form 1-acyl-sn-glycerol 3-phosphate (lysophosphatidic acid or LPA). Third, the enzyme 1-acyl-sn-glycerol-3-phosphate acyltransferase converts LPA into phosphatidic acid (PA or 1,2-diacyl-sn-glycerol 3-phosphate) by esterifying an acyl-group to the sn-2 position of the glycerol backbone. PA is then transferred to the inner mitochondrial membrane to continue cardiolipin synthesis. Fourth, magnesium-dependent phosphatidate cytidylyltransferase catalyzes the conversion of PA into CDP-diacylglycerol. Fifth, CDP-diacylglycerol--glycerol-3-phosphate 3-phosphatidyltransferase synthesizes phosphatidylglycerophosphate (PGP). Sixth, phosphatidylglycerophosphatase and protein-tyrosine phosphatase dephosphorylates PGP to form phosphatidylglycerol (PG). Last, cardiolipin synthase catalyzes the synthesis of cardiolipin by transferring a phosphatidyl group from a second CDP-diacylglycerol to PG. It requires a divalent metal cation cofactor. Newly synthesized cardiolipins undergo remodeling, a process carried out by the enzyme tafazzin. A mutated tafazzin gene disrupts this post-synthetic remodeling and causes Barth syndrome (BTHS), an X-linked human disease (PMID: 16973164). BTHS patients seem to lack acyl specificity and consequently, many potential cardiolipin species can exist (PMID: 16226238).

Proteins:
Phosphatidate cytidylyltransferase 2 (CDS2, O95674); Cardiolipin synthase (CRLS1, Q9UJA2); CDP-diacylglycerol--glycerol-3-phosphate 3-phosphatidyltransferase, mitochondrial (PGS1, Q32NB8); Glycerol-3-phosphate acyltransferase 1, mitochondrial (GPAM, Q9HCL2); Glycerol-3-phosphate dehydrogenase [NAD(+)], cytoplasmic (GPD1, P21695); Phosphatidylglycerophosphatase and protein-tyrosine phosphatase 1 (PTPMT1, Q8WUK0); 1-acyl-sn-glycerol-3-phosphate acyltransferase epsilon (AGPAT5, Q9NUQ2)

Metabolites:
CDP-DG(a-17:0/i-15:0); CDP-DG(i-13:0/i-22:0); CL(i-13:0/i-22:0/a-17:0/i-15:0); Coenzyme A; Cytidine monophosphate; Cytidine triphosphate; Dihydroxyacetone phosphate; Glycerol 3-phosphate; Hydrogen Ion; Isodocosanoyl-CoA; Isotridecanoyl-CoA; LPA(i-13:0/0:0); NAD; NADH; PA(i-13:0/i-22:0); PG(i-13:0/i-22:0); PGP(i-13:0/i-22:0); Phosphate; Pyrophosphate; Water

Reactions:
1. NADH + Dihydroxyacetone phosphate + Hydrogen Ion => NAD + Glycerol 3-phosphate; catalyst: Glycerol-3-phosphate dehydrogenase [NAD(+)], cytoplasmic (GPD1)
2. Isotridecanoyl-CoA + Glycerol 3-phosphate => Coenzyme A + LPA(i-13:0/0:0); catalyst: Glycerol-3-phosphate acyltransferase 1, mitochondrial (GPAM)
3. LPA(i-13:0/0:0) + Isodocosanoyl-CoA => Coenzyme A + PA(i-13:0/i-22:0); catalyst: 1-acyl-sn-glycerol-3-phosphate acyltransferase epsilon (AGPAT5)
4. Cytidine triphosphate + PA(i-13:0/i-22:0) => CDP-DG(i-13:0/i-22:0) + Pyrophosphate; catalyst: Phosphatidate cytidylyltransferase 2 (CDS2); EC 2.7.7.41
5. CDP-DG(i-13:0/i-22:0) + Glycerol 3-phosphate => Cytidine monophosphate + PGP(i-13:0/i-22:0); catalyst: CDP-diacylglycerol--glycerol-3-phosphate 3-phosphatidyltransferase, mitochondrial (PGS1); EC 2.7.8.5
6. Water + PGP(i-13:0/i-22:0) => PG(i-13:0/i-22:0) + Phosphate; catalyst: Phosphatidylglycerophosphatase and protein-tyrosine phosphatase 1 (PTPMT1)
7. CDP-DG(a-17:0/i-15:0) + PG(i-13:0/i-22:0) => Cytidine monophosphate + CL(i-13:0/i-22:0/a-17:0/i-15:0); catalyst: Cardiolipin synthase (CRLS1)

Linked pathways:
Glycolysis via Dihydroxyacetone phosphate

References:
PMID 16678169, PMID 21173190, PMID 22409430, PMID 18238778, PMID 16460752, PMID 24549054, PMID 7772607, PMID 14702039, PMID 17974005